A KEGG organism pathway
Organism: Pseudomonas veronii (Prokaryotes > Bacteria > other Gammaproteobacteria > Pseudomonas)
Projected from a reference pathway through KEGG orthologs, so not all of it need apply to this organism.

Reaction sequence 1:
1. Catechol => 2-Hydroxymuconate semialdehyde. Catechol + Oxygen <=> 2-Hydroxymuconate semialdehyde (R00816, EC 1.13.11.2). Catalysed by catechol 2,3-dioxygenase: PverR02_14650; catechol 2,3-dioxygenase: PverR02_10440.
2. 2-Hydroxymuconate semialdehyde => 2-Hydroxymuconate. 2-Hydroxymuconate semialdehyde + NAD+ + H2O <=> 2-Hydroxymuconate + NADH + H+ (R02762, EC 1.2.1.85). Catalysed by aminomuconate-semialdehyde/2-hydroxymuconate-6-semialdehyde dehydrogenase: PverR02_14685.
3. 2-Hydroxymuconate <=> gamma-Oxalocrotonate (R03966, EC 5.3.2.6). Catalysed by 4-oxalocrotonate tautomerase: PverR02_14700, PverR02_27140.
4. gamma-Oxalocrotonate => 2-Hydroxy-2,4-pentadienoate. gamma-Oxalocrotonate <=> 2-Hydroxy-2,4-pentadienoate + CO2 (R02602, EC 4.1.1.77). Catalysed by 2-oxo-3-hexenedioate decarboxylase: PverR02_14695.
5. 2-Hydroxy-2,4-pentadienoate => 4-Hydroxy-2-oxopentanoate. 2-Hydroxy-2,4-pentadienoate + H2O <=> 4-Hydroxy-2-oxopentanoate (R02601, EC 4.2.1.80). Catalysed by 2-keto-4-pentenoate hydratase: PverR02_10455, PverR02_12300, PverR02_14375; 2-oxopent-4-enoate/cis-2-oxohex-4-enoate hydratase: PverR02_11595, PverR02_14690.
6. 4-Hydroxy-2-oxopentanoate => Pyruvate + Acetaldehyde. Acetaldehyde + Pyruvate <=> 4-Hydroxy-2-oxopentanoate (R00750, EC 4.1.3.39). Catalysed by 4-hydroxy 2-oxovalerate aldolase: PverR02_12290, PverR02_14390; 4-hydroxy-2-oxovalerate/4-hydroxy-2-oxohexanoate aldolase: PverR02_11585, PverR02_14710.
7. Acetaldehyde => Acetyl-CoA. Acetaldehyde + CoA + NAD+ <=> Acetyl-CoA + NADH + H+ (R00228, EC 1.2.1.10). Catalysed by acetaldehyde dehydrogenase: PverR02_12295, PverR02_14385; acetaldehyde/propanal dehydrogenase: PverR02_11590, PverR02_14705.
8. New starting compound: 4-Methylcatechol => 2-Hydroxy-5-methyl-cis,cis-muconic semialdehyde. 4-Methylcatechol + Oxygen <=> 2-Hydroxy-5-methyl-cis,cis-muconic semialdehyde (R05295, EC 1.13.11.2). Catalysed by catechol 2,3-dioxygenase: PverR02_14650; catechol 2,3-dioxygenase: PverR02_10440.
9. 2-Hydroxy-5-methyl-cis,cis-muconic semialdehyde => 2-Hydroxy-5-methyl-cis,cis-muconate. 2-Hydroxy-5-methyl-cis,cis-muconic semialdehyde + NAD+ + H2O <=> 2-Hydroxy-5-methyl-cis,cis-muconate + NADH + H+ (R05353, EC 1.2.1.85). Catalysed by aminomuconate-semialdehyde/2-hydroxymuconate-6-semialdehyde dehydrogenase: PverR02_14685.
10. 2-Hydroxy-5-methyl-cis,cis-muconate <=> 2-Oxo-5-methyl-cis-muconate (R05389, EC 5.3.2.6). Catalysed by 4-oxalocrotonate tautomerase: PverR02_14700, PverR02_27140.
11. 2-Oxo-5-methyl-cis-muconate => 2-Hydroxy-cis-hex-2,4-dienoate. 2-Oxo-5-methyl-cis-muconate <=> 2-Hydroxy-cis-hex-2,4-dienoate + CO2 (R05374, EC 4.1.1.77). Catalysed by 2-oxo-3-hexenedioate decarboxylase: PverR02_14695.
12. 2-Hydroxy-cis-hex-2,4-dienoate => 4-Hydroxy-2-oxohexanoic acid. 2-Hydroxy-cis-hex-2,4-dienoate + H2O <=> 4-Hydroxy-2-oxohexanoic acid (R05864, EC 4.2.1.132). Catalysed by 2-oxopent-4-enoate/cis-2-oxohex-4-enoate hydratase: PverR02_11595, PverR02_14690.
13. 4-Hydroxy-2-oxohexanoic acid => Pyruvate + Propanal. Propanal + Pyruvate <=> 4-Hydroxy-2-oxohexanoic acid (R05298, EC 4.1.3.43). Catalysed by 4-hydroxy-2-oxovalerate/4-hydroxy-2-oxohexanoate aldolase: PverR02_11585, PverR02_14710.
14. Propanal => Propanoyl-CoA. Propanal + NAD+ + CoA <=> Propanoyl-CoA + NADH + H+ (R09097, EC 1.2.1.87). Catalysed by acetaldehyde/propanal dehydrogenase: PverR02_11590, PverR02_14705.

Reaction sequence 2 (genes listed for only part of it):
1. trans-Cinnamate => cis-3-(3-Carboxyethenyl)-3,5-cyclohexadiene-1,2-diol. Reaction R06783. No gene is listed for this step.
2. cis-3-(3-Carboxyethenyl)-3,5-cyclohexadiene-1,2-diol => trans-2,3-Dihydroxycinnamate. Reaction R06785. No gene is listed for this step.
3. From the substrate of step 1: trans-Cinnamate => trans-3-Hydroxycinnamate. Reaction R06781. No gene is listed for this step.
4. trans-3-Hydroxycinnamate => trans-2,3-Dihydroxycinnamate. trans-3-Hydroxycinnamate + Oxygen + NADH + H+ <=> trans-2,3-Dihydroxycinnamate + H2O + NAD+ (R06787, EC 1.14.13.127). Catalysed by 3-(3-hydroxy-phenyl)propionate hydroxylase: PverR02_10450, mhpA (PverR02_12315), PverR02_20750.
5. trans-2,3-Dihydroxycinnamate => 2-Hydroxy-6-ketononatrienedioate. trans-2,3-Dihydroxycinnamate + Oxygen <=> 2-Hydroxy-6-ketononatrienedioate (R06788, EC 1.13.11.16). Catalysed by 2,3-dihydroxyphenylpropionate 1,2-dioxygenase: mhpB (PverR02_12310).
6. 2-Hydroxy-6-ketononatrienedioate => 2-Hydroxy-2,4-pentadienoate. 2-Hydroxy-6-ketononatrienedioate + H2O <=> 2-Hydroxy-2,4-pentadienoate + Fumarate (R06789, EC 3.7.1.14). Catalysed by 2-hydroxy-6-oxonona-2,4-dienedioate hydrolase: PverR02_12305.
7. 2-Hydroxy-2,4-pentadienoate => 4-Hydroxy-2-oxopentanoate. Reaction R02601 (PverR02_10455, PverR02_12300, PverR02_14375, PverR02_11595, PverR02_14690), as in step 5 of reaction sequence 1.
8. 4-Hydroxy-2-oxopentanoate => Acetaldehyde. Reaction R00750 (PverR02_12290, PverR02_14390, PverR02_11585, PverR02_14710), as in step 6 of reaction sequence 1.
9. Acetaldehyde => Acetyl-CoA. Reaction R00228 (PverR02_12295, PverR02_14385, PverR02_11590, PverR02_14705), as in step 7 of reaction sequence 1.

Reaction sequence 3:
1. Catechol => cis,cis-Muconate. Catechol + Oxygen <=> cis,cis-Muconate (R00817, EC 1.13.11.1). Catalysed by catechol 1,2-dioxygenase: PverR02_26455.
2. cis,cis-Muconate <=> (S)-5-Oxo-2,5-dihydrofuran-2-acetate (R06989, EC 5.5.1.1). Catalysed by muconate cycloisomerase: PverR02_26465.
3. (S)-5-Oxo-2,5-dihydrofuran-2-acetate <=> 2-Oxo-2,3-dihydrofuran-5-acetate (R06990, EC 5.3.3.4). Catalysed by muconolactone D-isomerase: PverR02_26460.
4. 2-Oxo-2,3-dihydrofuran-5-acetate => 3-Oxoadipate. 2-Oxo-2,3-dihydrofuran-5-acetate + H2O <=> 3-Oxoadipate (R02991, EC 3.1.1.24). Catalysed by 3-oxoadipate enol-lactonase: PverR02_07040, PverR02_23085.

Reaction sequence 4:
1. Benzene => Phenol. Benzene + Oxygen + NADH + H+ <=> Phenol + NAD+ + H2O (R10042, EC 1.14.13.244). Catalysed by phenol/toluene 2-monooxygenase (NADH) P3/A3: PverR02_14670; phenol/toluene 2-monooxygenase (NADH) P1/A1: PverR02_14660; phenol/toluene 2-monooxygenase (NADH) P2/A2: PverR02_14665; phenol/toluene 2-monooxygenase (NADH) P4/A4: PverR02_14675; phenol/toluene 2-monooxygenase (NADH) P5/A5: PverR02_14680; phenol/toluene 2-monooxygenase (NADH) P0/A0: PverR02_14655.
2. Phenol => Catechol. Phenol + Oxygen + NADH + H+ <=> Catechol + NAD+ + H2O (R10043, EC 1.14.13.244). Catalysed by phenol/toluene 2-monooxygenase (NADH) P3/A3: PverR02_14670; phenol/toluene 2-monooxygenase (NADH) P1/A1: PverR02_14660; phenol/toluene 2-monooxygenase (NADH) P2/A2: PverR02_14665; phenol/toluene 2-monooxygenase (NADH) P4/A4: PverR02_14675; phenol/toluene 2-monooxygenase (NADH) P5/A5: PverR02_14680; phenol/toluene 2-monooxygenase (NADH) P0/A0: PverR02_14655.

Further reactions:
- p-Tolualdehyde => Toluate. p-Tolualdehyde + NADP+ + H2O <=> Toluate + NADPH + H+ (R05289, EC 1.2.1.28). Catalysed by benzaldehyde dehydrogenase (NAD): PverR02_12160.
- 2-Methylbenzaldehyde => o-Toluate. 2-Methylbenzaldehyde + NADP+ + H2O <=> o-Toluate + NADPH + H+ (R05663, EC 1.2.1.28). Catalysed by benzaldehyde dehydrogenase (NAD): PverR02_12160.
- 3-Methylbenzaldehyde => m-Methylbenzoate. 3-Methylbenzaldehyde + NADP+ + H2O <=> m-Methylbenzoate + NADPH + H+ (R05664, EC 1.2.1.28). Catalysed by benzaldehyde dehydrogenase (NAD): PverR02_12160.
- 5-Carboxymethyl-2-hydroxymuconate <=> 5-Carboxy-2-oxohept-3-enedioate (R04379, EC 5.3.3.10). Catalysed by 5-carboxymethyl-2-hydroxymuconate isomerase: PverR02_07680.
- Benzaldehyde => Benzoate. Benzaldehyde + NAD+ + H2O <=> Benzoate + NADH + H+ (R01419, EC 1.2.1.28). Catalysed by benzaldehyde dehydrogenase (NAD): PverR02_12160.
- Succinate + 2-Hydroxy-2,4-pentadienoate => 2-Hydroxy-6-oxonona-2,4-diene-1,9-dioate. 2-Hydroxy-2,4-pentadienoate + Succinate <=> 2-Hydroxy-6-oxonona-2,4-diene-1,9-dioate + H2O (R02603, EC 3.7.1.14). Catalysed by 2-hydroxy-6-oxonona-2,4-dienedioate hydrolase: PverR02_12305.
- 4-Methylcatechol => 3-Methyl-cis,cis-hexadienedioate. 4-Methylcatechol + Oxygen <=> 3-Methyl-cis,cis-hexadienedioate (R05299, EC 1.13.11.1). Catalysed by catechol 1,2-dioxygenase: PverR02_26455.
- 3-Methyl-cis,cis-hexadienedioate <=> 3-Methylmuconolactone (R09229, EC 5.5.1.1). Catalysed by muconate cycloisomerase: PverR02_26465.
- 3,4-Dihydroxybenzoate => 3-Carboxy-cis,cis-muconate. 3,4-Dihydroxybenzoate + Oxygen <=> 3-Carboxy-cis,cis-muconate (R01631, EC 1.13.11.3). Catalysed by protocatechuate 3,4-dioxygenase, alpha subunit: PverR02_07025, PverR02_09720; protocatechuate 3,4-dioxygenase, beta subunit: PverR02_07020, PverR02_09715.
- 3-Carboxy-cis,cis-muconate => 2-Carboxy-2,5-dihydro-5-oxofuran-2-acetate. 2-Carboxy-2,5-dihydro-5-oxofuran-2-acetate <=> 3-Carboxy-cis,cis-muconate (R03307, EC 5.5.1.2). Catalysed by 3-carboxy-cis,cis-muconate cycloisomerase: PverR02_07035.
- 2-Carboxy-2,5-dihydro-5-oxofuran-2-acetate => 2-Oxo-2,3-dihydrofuran-5-acetate. 2-Carboxy-2,5-dihydro-5-oxofuran-2-acetate <=> 2-Oxo-2,3-dihydrofuran-5-acetate + CO2 (R03470, EC 4.1.1.44). Catalysed by 4-carboxymuconolactone decarboxylase: PverR02_04600, PverR02_07045, PverR02_11500, PverR02_12615, PverR02_24285.
- 4-Hydroxybenzoate => 3,4-Dihydroxybenzoate. 4-Hydroxybenzoate + Oxygen + NADPH + H+ <=> 3,4-Dihydroxybenzoate + NADP+ + H2O (R01298, EC 1.14.13.2). Catalysed by p-hydroxybenzoate 3-monooxygenase: PverR02_07730.
- 2,3-Dihydroxytoluene => 2-Hydroxy-6-keto-2,4-heptadienoate. 2,3-Dihydroxytoluene + Oxygen <=> 2-Hydroxy-6-keto-2,4-heptadienoate (R04089, EC 1.13.11.2). Catalysed by catechol 2,3-dioxygenase: PverR02_14650; catechol 2,3-dioxygenase: PverR02_10440.
- Toluene => o-Cresol. Toluene + Oxygen + NADH + H+ <=> o-Cresol + NAD+ + H2O (R03560, EC 1.14.13.243). Catalysed by phenol/toluene 2-monooxygenase (NADH) P3/A3: PverR02_14670; phenol/toluene 2-monooxygenase (NADH) P1/A1: PverR02_14660; phenol/toluene 2-monooxygenase (NADH) P2/A2: PverR02_14665; phenol/toluene 2-monooxygenase (NADH) P4/A4: PverR02_14675; phenol/toluene 2-monooxygenase (NADH) P5/A5: PverR02_14680; phenol/toluene 2-monooxygenase (NADH) P0/A0: PverR02_14655.
- o-Cresol => 2,3-Dihydroxytoluene. o-Cresol + Oxygen + NADH + H+ <=> 2,3-Dihydroxytoluene + NAD+ + H2O (R03608, EC 1.14.13.243). Catalysed by phenol/toluene 2-monooxygenase (NADH) P3/A3: PverR02_14670; phenol/toluene 2-monooxygenase (NADH) P1/A1: PverR02_14660; phenol/toluene 2-monooxygenase (NADH) P2/A2: PverR02_14665; phenol/toluene 2-monooxygenase (NADH) P4/A4: PverR02_14675; phenol/toluene 2-monooxygenase (NADH) P5/A5: PverR02_14680; phenol/toluene 2-monooxygenase (NADH) P0/A0: PverR02_14655.
- 3-Hydroxybenzaldehyde => 3-Hydroxybenzoate. 3-Hydroxybenzaldehyde + NAD+ + H2O <=> 3-Hydroxybenzoate + NADH + H+ (R07667, EC 1.2.1.28). Catalysed by benzaldehyde dehydrogenase (NAD): PverR02_12160.
- Phenol => 4-Hydroxybenzoate. 4-Hydroxybenzoate <=> Phenol + CO2 (R01238, EC 4.1.1.61). Catalysed by flavin prenyltransferase: PverR02_27835.
- 3,4-Dihydroxy-9,10-secoandrosta-1,3,5(10)-triene-9,17-dione => 3-Hydroxy-5,9,17-trioxo-4,5:9,10-disecoandrosta-1(10),2-dien-4-oate. 3,4-Dihydroxy-9,10-secoandrosta-1,3,5(10)-triene-9,17-dione + Oxygen <=> 3-Hydroxy-5,9,17-trioxo-4,5:9,10-disecoandrosta-1(10),2-dien-4-oate (R04597, EC 1.13.11.25). Catalysed by 3,4-dihydroxy-9,10-secoandrosta-1,3,5(10)-triene-9,17-dione 4,5-dioxygenase: PverR02_11720.
- 3-Hydroxy-5,9,17-trioxo-4,5:9,10-disecoandrosta-1(10),2-dien-4-oate => 3-[(3aS,4S,7aS)-7a-Methyl-1,5-dioxo-octahydro-1H-inden-4-yl]propanoate. 3-Hydroxy-5,9,17-trioxo-4,5:9,10-disecoandrosta-1(10),2-dien-4-oate + H2O <=> 3-[(3aS,4S,7aS)-7a-Methyl-1,5-dioxo-octahydro-1H-inden-4-yl]propanoate + (2Z,4Z)-2-Hydroxyhexa-2,4-dienoate (R09883, EC 3.7.1.17). Catalysed by 4,5:9,10-diseco-3-hydroxy-5,9,17-trioxoandrosta-1(10),2-diene-4-oate hydrolase: PverR02_11710.
- 3-Vinylcatechol => 2-Hydroxy-6-oxoocta-2,4,7-trienoate. 3-Vinylcatechol + Oxygen <=> 2-Hydroxy-6-oxoocta-2,4,7-trienoate (R05404, EC 1.13.11.2). Catalysed by catechol 2,3-dioxygenase: PverR02_14650; catechol 2,3-dioxygenase: PverR02_10440.
- Ethylbenzene => cis-1,2-Dihydro-3-ethylcatechol. Ethylbenzene + Oxygen + NADH + H+ <=> cis-1,2-Dihydro-3-ethylcatechol + NAD+ (R05440, EC 1.14.12.-). Catalysed by ethylbenzene dioxygenase subunit alpha: PverR02_14355; ethylbenzene dioxygenase subunit beta: PverR02_14360; ethylbenzene dioxygenase ferredoxin component: PverR02_14350.
- 3-(3-Hydroxyphenyl)propanoic acid => 3-(2,3-Dihydroxyphenyl)propanoate. 3-(3-Hydroxyphenyl)propanoic acid + Oxygen + NADH + H+ <=> 3-(2,3-Dihydroxyphenyl)propanoate + H2O + NAD+ (R06786, EC 1.14.13.127). Catalysed by 3-(3-hydroxy-phenyl)propionate hydroxylase: PverR02_10450, mhpA, PverR02_20750.
- 3-(2,3-Dihydroxyphenyl)propanoate => 2-Hydroxy-6-oxonona-2,4-diene-1,9-dioate. 3-(2,3-Dihydroxyphenyl)propanoate + Oxygen <=> 2-Hydroxy-6-oxonona-2,4-diene-1,9-dioate (R04376, EC 1.13.11.16). Catalysed by 2,3-dihydroxyphenylpropionate 1,2-dioxygenase: mhpB.
- 1-Hydroxymethylnaphthalene => 1-Naphthaldehyde. 1-Hydroxymethylnaphthalene + NAD+ <=> 1-Naphthaldehyde + NADH + H+ (R06917, EC 1.1.1.1). Catalysed by S-(hydroxymethyl)glutathione dehydrogenase / alcohol dehydrogenase: PverR02_06700; alcohol dehydrogenase, propanol-preferring: PverR02_12050, PverR02_15130; alcohol dehydrogenase: PverR02_07200.
- (2-Naphthyl)methanol => 2-Naphthaldehyde. (2-Naphthyl)methanol + NAD+ <=> 2-Naphthaldehyde + NADH + H+ (R06927, EC 1.1.1.1). Catalysed by S-(hydroxymethyl)glutathione dehydrogenase / alcohol dehydrogenase: PverR02_06700; alcohol dehydrogenase, propanol-preferring: PverR02_12050, PverR02_15130; alcohol dehydrogenase: PverR02_07200.

Name of this pathway: Degradation of aromatic compounds - Pseudomonas veronii
KEGG pathway pvr01220
Class: Pathway map

Modules complete in this genome:
- Trans-cinnamate degradation, trans-cinnamate => acetyl-CoA (M00545)
- Benzene degradation, benzene => catechol (M00548)
- Catechol ortho-cleavage, catechol => 3-oxoadipate (M00568)
- Catechol meta-cleavage, catechol => acetyl-CoA / 4-methylcatechol => propanoyl-CoA (M00569)
